AGORA2 Escherichia coli DEC4E: Glycolysis/gluconeogenesis
Organism: Escherichia coli DEC4E
38 reactions and 63 genes.

reaction | equation | compartment | EC | gene rule | PMID
6-phospho-beta-glucosidase | H2O + Salicin 6-phosphate → 2-(Hydroxymethyl)phenol + D-Glucose 6-phosphate | cytosol | 3.2.1.86 | BC73_RS07660 or WP_000110348.1 or WP_000078748.1 or WP_001310226.1 | -
alpha-D-Glucose 6-phosphate ketol-isomerase | D-Glucose 6-phosphate ⇌ beta-D-glucose 6-phosphate | cytosol | 5.3.1.9 | WP_000789986.1 or BC73_RS18715 | -
beta-D-Glucose 6-phosphate ketol-isomerase | beta-D-glucose 6-phosphate ⇌ D-Fructose 6-phosphate | cytosol | 5.3.1.9 | BC73_RS18715 or WP_000789986.1 | -
Phosphofructokinase | ATP + D-Fructose 6-phosphate → ADP + D-Fructose 1,6-bisphosphate + H+ | cytosol | 2.7.1.11 | 868153.3.2385_23.peg or 868153.3.4892_22.peg | -
Fructose-Bisphosphate Aldolase | D-Fructose 1,6-bisphosphate ⇌ Dihydroxyacetone phosphate + Glyceraldehyde 3-phosphate | cytosol | 4.1.2.13 | 868153.3.2899_4.peg or 868153.3.3832_5.peg or 868153.3.4452_5.peg | -
Triose-Phosphate Isomerase | Dihydroxyacetone phosphate ⇌ Glyceraldehyde 3-phosphate | cytosol | 5.3.1.1 | 868153.3.4895_45.peg | -
Glyceraldehyde-3-Phosphate Dehydrogenase | Glyceraldehyde 3-phosphate + NAD+ + phosphate ⇌ 3-Phospho-D-glyceroyl phosphate + H+ + NADH | cytosol | 1.2.1.12, 1.2.1.59 | - | -
Acylphosphatase | 3-Phospho-D-glyceroyl phosphate + H2O → 3-Phospho-D-glycerate + H+ + phosphate | cytosol | 3.6.1.7 | BC73_RS18950 | -
Phosphoglycerate Kinase | 3-Phospho-D-glycerate + ATP ⇌ 3-Phospho-D-glyceroyl phosphate + ADP | cytosol | 2.7.2.3 | 868153.3.3833_30.peg | -
Diphosphoglyceromutase | 3-Phospho-D-glyceroyl phosphate ⇌ 2,3-bisphosphonato-D-glycerate(5-) + H+ | cytosol | 5.4.2.4 | BC73_RS12020 or BC73_RS12100 | -
Phosphoglycerate Mutase | D-Glycerate 2-phosphate ⇌ 3-Phospho-D-glycerate | cytosol | 5.4.2.1, 5.4.2.11, 5.4.2.12 | 868153.3.4604_34.peg or 868153.3.5348_33.peg or 868153.3.891_33.peg | -
Fructose-Bisphosphatase | D-Fructose 1,6-bisphosphate + H2O → D-Fructose 6-phosphate + phosphate | cytosol | 3.1.3.11 | 868153.3.3842_10.peg or 868153.3.4901_10.peg or 868153.3.5185_8.peg | -
Glucose-6-Phosphate Isomerase | D-Glucose 6-phosphate ⇌ D-Fructose 6-phosphate | cytosol | 5.3.1.9 | 868153.3.1218_27.peg | -
phosphoglucomutase | beta D-Glucose 1-phosphate ⇌ beta-D-glucose 6-phosphate | cytosol | 5.4.2.2 | (WP_000775783.1 or BC73_RS15100) or (WP_000775783.1 or BC73_RS15100) | -
Phosphoglucomutase | D-Glucose 1-phosphate ⇌ D-Glucose 6-phosphate | cytosol | 5.4.2.2, 5.4.2.5, 5.4.2.8 | BC73_RS20505 or (WP_000775783.1 or BC73_RS15100) | -
Salicin 6 phosphate glucohydrolase | H2O + Salicin 6-phosphate → 2-(Hydroxymethyl)phenol + beta-D-glucose 6-phosphate | cytosol | 3.2.1.86 | BC73_RS08640 or (WP_000110348.1 or WP_001310226.1 or WP_000078748.1 or BC73_RS07660) or (WP_001310226.1 or WP_000078748.1 or WP_000110348.1 or BC73_RS07660) | -
Arbutin 6-phosphate glucohydrolase | Arbutin 6-phosphate + H2O → D-Glucose 6-phosphate + Hydroquinone | cytosol | 3.2.1.86 | BC73_RS07660 or WP_000078748.1 or WP_001310226.1 or WP_000110348.1 | -
Arbutin 6-phosphate glucohydrolase | Arbutin 6-phosphate + H2O → beta-D-glucose 6-phosphate + Hydroquinone | cytosol | 3.2.1.86 | BC73_RS08640 or (BC73_RS07660 or WP_000110348.1 or WP_001310226.1 or WP_000078748.1) or (WP_000110348.1 or WP_001310226.1 or WP_000078748.1 or BC73_RS07660) | -
alpha-D-Hexose 1-phosphate 1,6-phosphomutase | alpha-D-Hexose 1-phosphate ⇌ alpha-D-Hexose 6-phosphate | cytosol | - | BC73_RS15100 or WP_000775783.1 | -
alcohol dehydrogenase (ethanol) | Ethanol + NAD+ ⇌ Acetaldehyde + H+ + NADH | cytosol | 1.1.1.1, 1.1.1.71 | (BC73_RS16190 or BC73_RS04125 or BC73_RS21630 or BC73_RS22650 or BC73_RS01290) or (BC73_RS16190 or BC73_RS21630 or BC73_RS04125 or BC73_RS22650 or BC73_RS01290) | -
Aldehyde Dehydrogenase (Acetaldehyde, NAD) | Acetaldehyde + H2O + NAD+ → Acetate + 2 H+ + NADH | cytosol | 1.2.1.3, 1.2.1.5 | WP_001075665.1 or WP_000048659.1 or WP_000115947.1 or WP_000153502.1 or WP_001301920.1 | -
Acetyl Coenzyme A Synthetase | Acetate + ATP + CoA → Acetyl-CoA + AMP + Diphosphate | cytosol | 6.2.1.1 | WP_000078217.1 or BC73_RS02230 | -
pyruvate dehydrogenase (dihydrolipoamide) reversible | S-Acetyldihydrolipoamide + CoA ⇌ Acetyl-CoA + dihydrolipoamide | cytosol | 2.3.1.12 | BC73_RS00165 | -
pyruvate dehydrogenase (dihydrolipoamide dehydrogenase) | dihydrolipoamide + NAD+ → H+ + lipoamide + NADH | cytosol | 1.8.1.4 | BC73_RS00160 or BC73_RS00160 or BC73_RS22795 | -
aldehyde dehydrogenase D glyceraldehyde NAD | D-Glyceraldehyde + H2O + NAD+ → D-glycerate + 2 H+ + NADH | cytosol | - | WP_001301920.1 or WP_000153502.1 or WP_000115947.1 or WP_000048659.1 or WP_001075665.1 | -
6-phospho-beta-glucosidase | 6-Phospho-beta-D-glucosyl-(1,4)-D-glucose + H2O → D-Glucose 6-phosphate + D-glucose | cytosol | 3.2.1.86 | (WP_001310226.1 or WP_000078748.1 or WP_000110348.1 or BC73_RS07660) or (BC73_RS07660 or WP_000078748.1 or WP_001310226.1 or WP_000110348.1) | -
aldose 1-epimerase (glucose), reversible | beta D-glucose ⇌ D-glucose | cytosol | 5.1.3.3 | (WP_001167549.1 or BC73_RS20170) or BC73_RS20155 | -
Hexokinase (D-Glucose:ATP) | ATP + D-glucose → ADP + D-Glucose 6-phosphate + H+ | cytosol | 2.7.1.1, 2.7.1.2 | WP_000170346.1 or BC73_RS09940 | -
Enolase | D-Glycerate 2-phosphate ⇌ H2O + Phosphoenolpyruvate | cytosol | 4.2.1.11 | 868153.3.3663_3.peg | -
Pyruvate Kinase | ADP + H+ + Phosphoenolpyruvate → ATP + Pyruvate | cytosol | 2.7.1.40 | 868153.3.2336_36.peg or 868153.3.2531_36.peg | -
L-Lactate Dehydrogenase | L-lactate + NAD+ ⇌ H+ + NADH + Pyruvate | cytosol | 1.1.1.27 | BC73_RS04040 or BC73_RS04040 | -
phosphoenolpyruvate synthase | ATP + H2O + Pyruvate → AMP + 2 H+ + Phosphoenolpyruvate + phosphate | cytosol | 2.7.9.2 | WP_000069325.1 or BC73_RS14000 | -
fructose-1-phosphate kinase | ATP + D-Fructose 1-phosphate → ADP + D-Fructose 1,6-bisphosphate + H+ | cytosol | 2.7.1.56 | (unknown gene and (WP_000091263.1 or BC73_RS10915)) or (BC73_RS20165 or WP_000053415.1) | -
Glucose-1-phosphatase, irreversible | D-Glucose 1-phosphate + H2O → D-glucose + phosphate | cytosol | - | BC73_RS18385 | -
glucose-1-phosphate adenylyltransferase | ATP + D-Glucose 1-phosphate + H+ → ADP alpha-D-glucoside(2-) + Diphosphate | cytosol | 2.7.7.27 | unknown gene and (WP_000253975.1 or BC73_RS05085) | -
ATPD-glucose 6-phosphotransferase | ATP + beta D-glucose → ADP + beta-D-glucose 6-phosphate + H+ | cytosol | 2.7.1.1 | WP_000170346.1 or BC73_RS09940 | -
3-Phospho-D-erythronate hydro-lyase | 3-Phospho-D-erythronate ⇌ H2O + Phosphoenol-4-deoxy-3-tetrulosonate | cytosol | - | WP_001255621.1 or BC73_RS10495 | -
Phosphofructokinase | ATP + D-Tagatose 6-phosphate → ADP + H+ + D-Tagatose 1,6-biphosphate | cytosol | 2.7.1.11 | (unknown gene and (WP_000091263.1 or BC73_RS10915)) or BC73_RS02805 or (BC73_RS20165 or WP_000053415.1) | -